Amino acids and related molecules in Streptococcus dysgalactiae subsp equisimilis AC 2713
Subsystem of EMBL GEMs Streptococcus dysgalactiae subsp equisimilis AC 2713, a genome-scale metabolic model of Streptococcus dysgalactiae subsp equisimilis AC 2713. It holds 5 reactions and 3 genes.
The model file names no subsystems; reactions are grouped by the subsystem or pathway that their identifiers have in BiGG, VMH, KEGG or MetaCyc, so a group may be only a fragment of its pathway.

1. Imidazolonepropionase, EC 3.5.2, 3.5.2.7
   H2O + 4-Imidazolone-5-propanoate -> N-Formimidoyl-L-glutamate  (cytosol)
   Genes: hutI

2. L methionine R oxide reductase  trdrd
   Reduced thioredoxin + L methionine R oxide -> H2O + L-Methionine + Oxidized thioredoxin  (cytosol)
   Genes: WP_014612329.1

3. L methionine R oxide  H2O2
   Hydrogen peroxide + L-Methionine -> H2O + L methionine R oxide  (cytosol)
   Genes: WP_014612329.1

4. L methionine S oxide reductase  H2O2
   Hydrogen peroxide + L-Methionine -> H2O + L Methionine S oxide  (cytosol)
   Genes: msrA

5. L methionine S oxide reductase  trdrd, EC 1.8.4.13, 1.8.4.14
   Reduced thioredoxin + L Methionine S oxide -> H2O + L-Methionine + Oxidized thioredoxin  (cytosol)
   Genes: msrA

Genes: hutI, WP_014612329.1, msrA